# Biosynthesis of cofactors - Heterobasidion irregulare (part 1 of 2)
KEGG pathway hir01240
Organism: Heterobasidion irregulare (Eukaryotes > Fungi > Basidiomycetes > Agaricomycetes)
The steps and any description are KEGG's general ones. This genome's genes are matched to them by orthology.
Only part of this genome's gene assignments is listed here.
Class: Pathway map

## Riboflavin biosynthesis, fungi, GTP => riboflavin/FMN/FAD (module M00911, complete in this genome)
(1) GTP => 2,5-Diamino-6-(5-phospho-D-ribosylamino)pyrimidin-4(3H)-one. GTP + 4 H2O <=> Formate + 2,5-Diamino-6-(5-phospho-D-ribosylamino)pyrimidin-4(3H)-one + 2 Orthophosphate (R00425, EC 3.5.4.25). Catalysed by GTP cyclohydrolase II: HETIRDRAFT_62852.
(2) 2,5-Diamino-6-(5-phospho-D-ribosylamino)pyrimidin-4(3H)-one => 2,5-Diamino-6-(5-phospho-D-ribitylamino)pyrimidin-4(3H)-one. 2,5-Diamino-6-(5-phospho-D-ribosylamino)pyrimidin-4(3H)-one + NADH + H+ <=> 2,5-Diamino-6-(5-phospho-D-ribitylamino)pyrimidin-4(3H)-one + NAD+ (R09375, EC 1.1.1.302). Catalysed by 2,5-diamino-6-(ribosylamino)-4(3H)-pyrimidinone 5'-phosphate reductase: HETIRDRAFT_447382. Alternatively: 2,5-Diamino-6-(5-phospho-D-ribosylamino)pyrimidin-4(3H)-one + NADPH + H+ <=> 2,5-Diamino-6-(5-phospho-D-ribitylamino)pyrimidin-4(3H)-one + NADP+ (R09376, EC 1.1.1.302). Catalysed by 2,5-diamino-6-(ribosylamino)-4(3H)-pyrimidinone 5'-phosphate reductase: HETIRDRAFT_447382.
(3) 2,5-Diamino-6-(5-phospho-D-ribitylamino)pyrimidin-4(3H)-one => 5-Amino-6-(5'-phospho-D-ribitylamino)uracil. 2,5-Diamino-6-(5-phospho-D-ribitylamino)pyrimidin-4(3H)-one + H2O <=> 5-Amino-6-(5'-phospho-D-ribitylamino)uracil + Ammonia (R09377). Catalysed by tRNA pseudouridine32 synthase / 2,5-diamino-6-(5-phospho-D-ribitylamino)-pyrimidin-4(3H)-one deaminase: HETIRDRAFT_56935.
(4) 5-Amino-6-(5'-phospho-D-ribitylamino)uracil => 5-Amino-6-(1-D-ribitylamino)uracil. Reaction R07280.
(5) New starting compound: D-Ribulose 5-phosphate => L-3,4-Dihydroxybutan-2-one 4-phosphate. D-Ribulose 5-phosphate <=> L-3,4-Dihydroxybutan-2-one 4-phosphate + Formate (R07281, EC 4.1.99.12). Catalysed by 3,4-dihydroxy 2-butanone 4-phosphate synthase: HETIRDRAFT_387644.
(6) 5-Amino-6-(1-D-ribitylamino)uracil + L-3,4-Dihydroxybutan-2-one 4-phosphate => 6,7-Dimethyl-8-(D-ribityl)lumazine. 5-Amino-6-(1-D-ribitylamino)uracil + L-3,4-Dihydroxybutan-2-one 4-phosphate <=> 6,7-Dimethyl-8-(D-ribityl)lumazine + 2 H2O + Orthophosphate (R04457, EC 2.5.1.78). Catalysed by 6,7-dimethyl-8-ribityllumazine synthase: HETIRDRAFT_60144.
(7) 6,7-Dimethyl-8-(D-ribityl)lumazine => Riboflavin. 2 6,7-Dimethyl-8-(D-ribityl)lumazine <=> Riboflavin + 5-Amino-6-(1-D-ribitylamino)uracil (R00066, EC 2.5.1.9). Catalysed by riboflavin synthase: HETIRDRAFT_447731.
(8) Riboflavin => FMN. ATP + Riboflavin <=> ADP + FMN (R00549, EC 2.7.1.26). Catalysed by riboflavin kinase: HETIRDRAFT_415995.
(9) FMN => FAD. ATP + FMN <=> Diphosphate + FAD (R00161, EC 2.7.7.2). Catalysed by FAD synthetase: HETIRDRAFT_421399.

## Heme biosynthesis, animals and fungi, glycine => heme (module M00868, complete in this genome)
(1) Glycine => 5-Aminolevulinate. Succinyl-CoA + Glycine <=> 5-Aminolevulinate + CoA + CO2 (R00830, EC 2.3.1.37). Catalysed by 5-aminolevulinate synthase: HETIRDRAFT_381754.
(2) 5-Aminolevulinate => Porphobilinogen. 2 5-Aminolevulinate <=> Porphobilinogen + 2 H2O (R00036, EC 4.2.1.24). Catalysed by porphobilinogen synthase: HETIRDRAFT_380498.
(3) Porphobilinogen => Hydroxymethylbilane. 4 Porphobilinogen + H2O <=> Hydroxymethylbilane + 4 Ammonia (R00084, EC 2.5.1.61). Catalysed by hydroxymethylbilane synthase: HETIRDRAFT_457145.
(4) Hydroxymethylbilane => Uroporphyrinogen III. Hydroxymethylbilane <=> Uroporphyrinogen III + H2O (R03165, EC 4.2.1.75). Catalysed by uroporphyrinogen-III synthase: HETIRDRAFT_322098.
(5) Uroporphyrinogen III => Coproporphyrinogen III. Uroporphyrinogen III <=> Coproporphyrinogen III + 4 CO2 (R03197, EC 4.1.1.37). Catalysed by uroporphyrinogen decarboxylase: HETIRDRAFT_381980.
(6) Coproporphyrinogen III => Protoporphyrinogen IX. Coproporphyrinogen III + Oxygen <=> Protoporphyrinogen IX + 2 CO2 + 2 H2O (R03220, EC 1.3.3.3). Catalysed by coproporphyrinogen III oxidase: HETIRDRAFT_409772.
(7) Protoporphyrinogen IX => Protoporphyrin. Protoporphyrinogen IX + 3 Oxygen <=> Protoporphyrin + 3 Hydrogen peroxide (R03222, EC 1.3.3.4). Catalysed by protoporphyrinogen/coproporphyrinogen III oxidase: HETIRDRAFT_479021.
(8) Protoporphyrin => Heme. Protoporphyrin + Fe2+ <=> Heme + 2 H+ (R00310, EC 4.98.1.1). Catalysed by protoporphyrin/coproporphyrin ferrochelatase: HETIRDRAFT_385801.

## Ubiquinone biosynthesis, eukaryotes, 4-hydroxybenzoate + polyprenyl-PP => ubiquinone (module M00128, complete in this genome)
(1) 4-Hydroxybenzoate + all-trans-Polyprenyl diphosphate => 4-Hydroxy-3-polyprenylbenzoate. all-trans-Polyprenyl diphosphate + 4-Hydroxybenzoate <=> 4-Hydroxy-3-polyprenylbenzoate + Diphosphate (R05000, EC 2.5.1.39). Catalysed by 4-hydroxybenzoate polyprenyltransferase: ppt2 (HETIRDRAFT_142593), ppt3 (HETIRDRAFT_37087), ppt1 (HETIRDRAFT_47794).
(2) 4-Hydroxy-3-polyprenylbenzoate => 3,4-Dihydroxy-5-polyprenylbenzoate. 4-Hydroxy-3-polyprenylbenzoate + 2 Reduced [2Fe-2S] ferredoxin + Oxygen + 2 H+ <=> 3,4-Dihydroxy-5-polyprenylbenzoate + 2 Oxidized [2Fe-2S] ferredoxin + H2O (R08770, EC 1.14.15.45). Catalysed by 4-hydroxy-3-polyprenylbenzoate 5-hydroxylase / 2-methoxy-6-polyprenylphenol 4-hydroxylase: HETIRDRAFT_478045.
(3) 3,4-Dihydroxy-5-polyprenylbenzoate => 3-Methoxy-4-hydroxy-5-polyprenylbenzoate. 3,4-Dihydroxy-5-polyprenylbenzoate + S-Adenosyl-L-methionine <=> 3-Methoxy-4-hydroxy-5-polyprenylbenzoate + S-Adenosyl-L-homocysteine (R08771, EC 2.1.1.114). Catalysed by polyprenyldihydroxybenzoate methyltransferase / 3-demethylubiquinol 3-O-methyltransferase: HETIRDRAFT_246380.
(4) 3-Methoxy-4-hydroxy-5-polyprenylbenzoate => 2-Polyprenyl-6-methoxyphenol. 3-Methoxy-4-hydroxy-5-polyprenylbenzoate <=> 2-Polyprenyl-6-methoxyphenol + CO2 (R08772, EC 4.1.1.130). Catalysed by 4-hydroxy-3-methoxy-5-polyprenylbenzoate decarboxylase: HETIRDRAFT_241029.
(5) 2-Polyprenyl-6-methoxyphenol => 2-Methoxy-6-all-trans-polyprenyl-1,4-benzoquinol. 2-Polyprenyl-6-methoxyphenol + 2 Reduced [2Fe-2S] ferredoxin + Oxygen + 2 H+ <=> 2-Methoxy-6-all-trans-polyprenyl-1,4-benzoquinol + 2 Oxidized [2Fe-2S] ferredoxin + H2O (R13426, EC 1.14.15.46). Catalysed by 4-hydroxy-3-polyprenylbenzoate 5-hydroxylase / 2-methoxy-6-polyprenylphenol 4-hydroxylase: HETIRDRAFT_478045.
(6) 2-Methoxy-6-all-trans-polyprenyl-1,4-benzoquinol => 5-Methoxy-2-methyl-3-(all-trans-polyprenyl)benzene-1,4-diol. S-Adenosyl-L-methionine + 2-Methoxy-6-all-trans-polyprenyl-1,4-benzoquinol <=> S-Adenosyl-L-homocysteine + 5-Methoxy-2-methyl-3-(all-trans-polyprenyl)benzene-1,4-diol (R09737, EC 2.1.1.201). Catalysed by 2-methoxy-6-polyprenyl-1,4-benzoquinol methylase: HETIRDRAFT_384250.
(7) 5-Methoxy-2-methyl-3-(all-trans-polyprenyl)benzene-1,4-diol => 2-Polyprenyl-3-methyl-6-methoxy-1,4-benzoquinone. Reaction R13456.
(8) 2-Polyprenyl-3-methyl-6-methoxy-1,4-benzoquinone => 2-Polyprenyl-3-methyl-5-hydroxy-6-methoxy-1,4-benzoquinone. 2-Polyprenyl-3-methyl-6-methoxy-1,4-benzoquinone + NADH + Oxygen <=> 2-Polyprenyl-3-methyl-5-hydroxy-6-methoxy-1,4-benzoquinone + NAD+ + H2O (R13408, EC 1.14.13.253). Catalysed by 3-demethoxyubiquinone 3-hydroxylase (NADH): HETIRDRAFT_432275.
(9) 2-Polyprenyl-3-methyl-5-hydroxy-6-methoxy-1,4-benzoquinone => Ubiquinone. 2-Polyprenyl-3-methyl-5-hydroxy-6-methoxy-1,4-benzoquinone + S-Adenosyl-L-methionine <=> Ubiquinone + S-Adenosyl-L-homocysteine (R08781, EC 2.1.1.64). Catalysed by polyprenyldihydroxybenzoate methyltransferase / 3-demethylubiquinol 3-O-methyltransferase: HETIRDRAFT_246380.

## Adenine ribonucleotide biosynthesis, IMP => ADP,ATP (module M00049, complete in this genome)
(1) IMP => N6-(1,2-Dicarboxyethyl)-AMP. GTP + IMP + L-Aspartate <=> GDP + Orthophosphate + N6-(1,2-Dicarboxyethyl)-AMP (R01135, EC 6.3.4.4). Catalysed by adenylosuccinate synthase: HETIRDRAFT_380696.
(2) N6-(1,2-Dicarboxyethyl)-AMP => AMP. N6-(1,2-Dicarboxyethyl)-AMP <=> Fumarate + AMP (R01083, EC 4.3.2.2). Catalysed by adenylosuccinate lyase: HETIRDRAFT_477432.
(3) AMP => ADP. ATP + AMP <=> 2 ADP (R00127, EC 2.7.4.3). Catalysed by adenylate kinase: HETIRDRAFT_154598, HETIRDRAFT_154599, HETIRDRAFT_154603, HETIRDRAFT_379225; adenylate kinase: HETIRDRAFT_430314. Alternatively: Nucleoside triphosphate + AMP <=> NDP + ADP (R00333, EC 2.7.4.10). Catalysed by nucleoside-triphosphate--adenylate kinase: HETIRDRAFT_309797.
(4) ADP => ATP. ATP + NDP <=> ADP + Nucleoside triphosphate (R00331, EC 2.7.4.6). Catalysed by nucleoside-diphosphate kinase: HETIRDRAFT_470594.

## Pyrimidine ribonucleotide biosynthesis, UMP => UDP/UTP,CDP/CTP (module M00052, complete in this genome)
(1) UMP <=> UDP. ATP + UMP <=> ADP + UDP (R00158, EC 2.7.4.14). Catalysed by UMP-CMP kinase: HETIRDRAFT_438339.
(2) UDP <=> UTP. ATP + UDP <=> ADP + UTP (R00156, EC 2.7.4.6). Catalysed by nucleoside-diphosphate kinase: HETIRDRAFT_470594.
(3) UTP => CTP. ATP + UTP + Ammonia <=> ADP + Orthophosphate + CTP (R00571, EC 6.3.4.2). Catalysed by CTP synthase: HETIRDRAFT_481272. Alternatively: ATP + UTP + L-Glutamine + H2O <=> ADP + Orthophosphate + CTP + L-Glutamate (R00573, EC 6.3.4.2). Catalysed by CTP synthase: HETIRDRAFT_481272.
(4) CTP <=> CDP. ATP + CDP <=> ADP + CTP (R00570, EC 2.7.4.6). Catalysed by nucleoside-diphosphate kinase: HETIRDRAFT_470594.

## Biotin biosynthesis, pimeloyl-ACP/CoA => biotin (module M00123, complete in this genome)
(1) Pimeloyl-[acyl-carrier protein] => 8-Amino-7-oxononanoate. Pimeloyl-[acyl-carrier protein] + L-Alanine <=> 8-Amino-7-oxononanoate + Acyl-carrier protein + CO2 (R10124, EC 2.3.1.47). Catalysed by 8-amino-7-oxononanoate synthase: HETIRDRAFT_245811, HETIRDRAFT_434979.
(2) New starting compound: Pimeloyl-CoA => 8-Amino-7-oxononanoate. Pimeloyl-CoA + L-Alanine <=> 8-Amino-7-oxononanoate + CoA + CO2 (R03210, EC 2.3.1.47). Catalysed by 8-amino-7-oxononanoate synthase: HETIRDRAFT_245811, HETIRDRAFT_434979.
(3) 8-Amino-7-oxononanoate => 7,8-Diaminononanoate. S-Adenosyl-L-methionine + 8-Amino-7-oxononanoate <=> S-Adenosyl-4-methylthio-2-oxobutanoate + 7,8-Diaminononanoate (R03231, EC 2.6.1.62). Catalysed by bifunctional dethiobiotin synthetase / spermidine---8-amino-7-oxononanoate transaminase: HETIRDRAFT_316475.
(4) 7,8-Diaminononanoate => Dethiobiotin. ATP + 7,8-Diaminononanoate + CO2 <=> ADP + Orthophosphate + Dethiobiotin (R03182, EC 6.3.3.3). Catalysed by bifunctional dethiobiotin synthetase / spermidine---8-amino-7-oxononanoate transaminase: HETIRDRAFT_316475.
(5) Dethiobiotin => Biotin. Dethiobiotin + Sulfur donor + 2 S-Adenosyl-L-methionine + 2 e- + 2 H+ <=> Biotin + 2 L-Methionine + 2 5'-Deoxyadenosine (R01078, EC 2.8.1.6). Catalysed by biotin synthase: HETIRDRAFT_437988.

## C1-unit interconversion, eukaryotes (module M00141, complete in this genome)
(1) Tetrahydrofolate => 5,10-Methylenetetrahydrofolate. 5,10-Methylenetetrahydrofolate + Glycine + H2O <=> Tetrahydrofolate + L-Serine (R00945, EC 2.1.2.1). Catalysed by glycine hydroxymethyltransferase: HETIRDRAFT_442258.
(2) 5,10-Methylenetetrahydrofolate <=> 5,10-Methenyltetrahydrofolate. 5,10-Methylenetetrahydrofolate + NADP+ <=> 5,10-Methenyltetrahydrofolate + NADPH (R01220, EC 1.5.1.5). Catalysed by methylenetetrahydrofolate dehydrogenase (NADP+) / methenyltetrahydrofolate cyclohydrolase / formyltetrahydrofolate synthetase: HETIRDRAFT_122342.
(3) 5,10-Methenyltetrahydrofolate <=> 10-Formyltetrahydrofolate. 5,10-Methenyltetrahydrofolate + H2O <=> 10-Formyltetrahydrofolate + H+ (R01655, EC 3.5.4.9). Catalysed by methylenetetrahydrofolate dehydrogenase (NADP+) / methenyltetrahydrofolate cyclohydrolase / formyltetrahydrofolate synthetase: HETIRDRAFT_122342.
(4) 10-Formyltetrahydrofolate => Tetrahydrofolate. Tetrahydrofolate + Formate + ATP <=> ADP + Orthophosphate + 10-Formyltetrahydrofolate (R00943, EC 6.3.4.3). Catalysed by methylenetetrahydrofolate dehydrogenase (NADP+) / methenyltetrahydrofolate cyclohydrolase / formyltetrahydrofolate synthetase: HETIRDRAFT_122342.

## Lipoic acid biosynthesis, eukaryotes, octanoyl-ACP => dihydrolipoyl-H (module M00882, complete in this genome)
(1) Octanoyl-[acp] => [Glycine cleavage system H]-N6-octanoyl-L-lysine. Octanoyl-[acp] + Glycine cleavage system H <=> [Glycine cleavage system H]-N6-octanoyl-L-lysine + Acyl-carrier protein (R12428, EC 2.3.1.181). Catalysed by lipoyl(octanoyl) transferase 2: HETIRDRAFT_429356.
(2) [Glycine cleavage system H]-N6-octanoyl-L-lysine => Dihydrolipoylprotein. [Glycine cleavage system H]-N6-octanoyl-L-lysine + [Fe-S] cluster scaffold protein carrying a [4Fe-4S]2+ cluster + 2 S-Adenosyl-L-methionine + 2 Reduced [2Fe-2S] ferredoxin + 8 H+ <=> Dihydrolipoylprotein + [Fe-S] cluster scaffold protein + 2 Hydrogen sulfide + 4 Fe2+ + 2 L-Methionine + 2 5'-Deoxyadenosine + 2 Oxidized [2Fe-2S] ferredoxin (R12424, EC 2.8.1.8). Catalysed by lipoyl synthase: HETIRDRAFT_306330.

## Tetrahydrofolate biosynthesis, GTP => THF (module M00126, partly present)
(1) GTP => Formamidopyrimidine nucleoside triphosphate. GTP + H2O <=> Formamidopyrimidine nucleoside triphosphate (R00428, EC 3.5.4.16). Catalysed by GTP cyclohydrolase IA: HETIRDRAFT_245859.
(2) Formamidopyrimidine nucleoside triphosphate => 2,5-Diaminopyrimidine nucleoside triphosphate. Formamidopyrimidine nucleoside triphosphate + H2O <=> 2,5-Diaminopyrimidine nucleoside triphosphate + Formate (R05046, EC 3.5.4.16). Catalysed by GTP cyclohydrolase IA: HETIRDRAFT_245859.
(3) 2,5-Diaminopyrimidine nucleoside triphosphate <=> 2,5-Diamino-6-(5'-triphosphoryl-3',4'-trihydroxy-2'-oxopentyl)-amino-4-oxopyrimidine (R05048, EC 3.5.4.16). Catalysed by GTP cyclohydrolase IA: HETIRDRAFT_245859.
(4) 2,5-Diamino-6-(5'-triphosphoryl-3',4'-trihydroxy-2'-oxopentyl)-amino-4-oxopyrimidine => 7,8-Dihydroneopterin 3'-triphosphate. 7,8-Dihydroneopterin 3'-triphosphate + H2O <=> 2,5-Diamino-6-(5'-triphosphoryl-3',4'-trihydroxy-2'-oxopentyl)-amino-4-oxopyrimidine (R04639, EC 3.5.4.16). Catalysed by GTP cyclohydrolase IA: HETIRDRAFT_245859.
(5) 7,8-Dihydroneopterin 3'-triphosphate => Dihydroneopterin phosphate. Reaction R04638.
(6) Dihydroneopterin phosphate => 7,8-Dihydroneopterin. Reaction R04621.
Alternative to steps 5-6: 7,8-Dihydroneopterin 3'-triphosphate => 7,8-Dihydroneopterin. 7,8-Dihydroneopterin 3'-triphosphate + 3 H2O <=> 7,8-Dihydroneopterin + 3 Orthophosphate (R04620, EC 3.1.3.1). Catalysed by alkaline phosphatase D: HETIRDRAFT_432282, HETIRDRAFT_432424.
(7) 7,8-Dihydroneopterin => 6-(Hydroxymethyl)-7,8-dihydropterin. 7,8-Dihydroneopterin <=> Glycolaldehyde + 6-(Hydroxymethyl)-7,8-dihydropterin (R03504, EC 4.1.2.25). Catalysed by dihydroneopterin aldolase / 2-amino-4-hydroxy-6-hydroxymethyldihydropteridine diphosphokinase / dihydropteroate synthase: HETIRDRAFT_65517.
(8) 6-(Hydroxymethyl)-7,8-dihydropterin => 6-Hydroxymethyl-7,8-dihydropterin diphosphate. ATP + 6-(Hydroxymethyl)-7,8-dihydropterin <=> AMP + 6-Hydroxymethyl-7,8-dihydropterin diphosphate (R03503, EC 2.7.6.3). Catalysed by dihydroneopterin aldolase / 2-amino-4-hydroxy-6-hydroxymethyldihydropteridine diphosphokinase / dihydropteroate synthase: HETIRDRAFT_65517.
(9) From the product of step 7: 6-(Hydroxymethyl)-7,8-dihydropterin => Dihydropteroate. 6-(Hydroxymethyl)-7,8-dihydropterin + 4-Aminobenzoate <=> Dihydropteroate + H2O (R03066, EC 2.5.1.15). Catalysed by dihydroneopterin aldolase / 2-amino-4-hydroxy-6-hydroxymethyldihydropteridine diphosphokinase / dihydropteroate synthase: HETIRDRAFT_65517.
(10) From the product of step 8: 6-Hydroxymethyl-7,8-dihydropterin diphosphate => Dihydropteroate. 6-Hydroxymethyl-7,8-dihydropterin diphosphate + 4-Aminobenzoate <=> Diphosphate + Dihydropteroate (R03067, EC 2.5.1.15). Catalysed by dihydroneopterin aldolase / 2-amino-4-hydroxy-6-hydroxymethyldihydropteridine diphosphokinase / dihydropteroate synthase: HETIRDRAFT_65517.
(11) Dihydropteroate => Dihydrofolate. ATP + Dihydropteroate + L-Glutamate <=> ADP + Orthophosphate + Dihydrofolate (R02237, EC 6.3.2.12, 6.3.2.17). Catalysed by folylpolyglutamate synthase: HETIRDRAFT_314661; dihydrofolate synthase: HETIRDRAFT_65092.
(12) Dihydrofolate <=> Tetrahydrofolate. Tetrahydrofolate + NAD+ <=> Dihydrofolate + NADH + H+ (R00936, EC 1.5.1.3). Catalysed by dihydrofolate reductase: HETIRDRAFT_323473. Alternatively: Tetrahydrofolate + NADP+ <=> Dihydrofolate + NADPH + H+ (R00939, EC 1.5.1.3). Catalysed by dihydrofolate reductase: HETIRDRAFT_323473.

## NAD biosynthesis, tryptophan => quinolinate => NAD (module M00912, partly present)
(1) L-Tryptophan => L-Formylkynurenine. L-Tryptophan + Oxygen <=> L-Formylkynurenine (R00678, EC 1.13.11.52). Catalysed by indoleamine 2,3-dioxygenase: HETIRDRAFT_326738, HETIRDRAFT_417390, HETIRDRAFT_43434.
(2) L-Formylkynurenine => L-Kynurenine. Reaction R01959.
(3) L-Kynurenine => 3-Hydroxy-L-kynurenine. L-Kynurenine + Oxygen + NADPH + H+ <=> 3-Hydroxy-L-kynurenine + NADP+ + H2O (R01960, EC 1.14.13.9). Catalysed by kynurenine 3-monooxygenase: HETIRDRAFT_424904.
(4) 3-Hydroxy-L-kynurenine => 3-Hydroxyanthranilate. 3-Hydroxy-L-kynurenine + H2O <=> 3-Hydroxyanthranilate + L-Alanine (R02668, EC 3.7.1.3). Catalysed by kynureninase: HETIRDRAFT_43087.
(5) 3-Hydroxyanthranilate => 2-Amino-3-carboxymuconate semialdehyde. 3-Hydroxyanthranilate + Oxygen <=> 2-Amino-3-carboxymuconate semialdehyde (R02665, EC 1.13.11.6). Catalysed by 3-hydroxyanthranilate 3,4-dioxygenase: HETIRDRAFT_330547.
(6) 2-Amino-3-carboxymuconate semialdehyde => Quinolinate. Quinolinate + H2O <=> 2-Amino-3-carboxymuconate semialdehyde (R04293). Non-enzymatic.
(7) Quinolinate => Nicotinate D-ribonucleotide. Nicotinate D-ribonucleotide + Diphosphate + CO2 <=> Quinolinate + 5-Phospho-alpha-D-ribose 1-diphosphate (R03348, EC 2.4.2.19). Catalysed by nicotinate-nucleotide pyrophosphorylase (carboxylating): HETIRDRAFT_443928.
(8) Nicotinate D-ribonucleotide => Deamino-NAD+. ATP + Nicotinate D-ribonucleotide <=> Diphosphate + Deamino-NAD+ (R03005, EC 2.7.7.1, 2.7.7.18). Catalysed by nicotinamide mononucleotide adenylyltransferase: HETIRDRAFT_241070.
(9) Deamino-NAD+ => NAD+. ATP + Deamino-NAD+ + L-Glutamine + H2O <=> AMP + Diphosphate + NAD+ + L-Glutamate (R00257, EC 6.3.5.1). Catalysed by NAD+ synthase (glutamine-hydrolysing): HETIRDRAFT_435405.

## De novo pyrimidine biosynthesis, glutamine (+ PRPP) => UMP (module M00051, partly present)
(1) L-Glutamine => Carbamoyl phosphate. 2 ATP + L-Glutamine + HCO3- + H2O <=> 2 ADP + Orthophosphate + L-Glutamate + Carbamoyl phosphate (R00575, EC 6.3.5.5). Catalysed by carbamoyl-phosphate synthase large subunit: HETIRDRAFT_157690; carbamoyl-phosphate synthase small subunit: HETIRDRAFT_385108; carbamoyl-phosphate synthase / aspartate carbamoyltransferase: HETIRDRAFT_53393.
(2) Carbamoyl phosphate => N-Carbamoyl-L-aspartate. Carbamoyl phosphate + L-Aspartate <=> Orthophosphate + N-Carbamoyl-L-aspartate (R01397, EC 2.1.3.2). Catalysed by carbamoyl-phosphate synthase / aspartate carbamoyltransferase: HETIRDRAFT_53393.
(3) N-Carbamoyl-L-aspartate => (S)-Dihydroorotate. (S)-Dihydroorotate + H2O <=> N-Carbamoyl-L-aspartate (R01993, EC 3.5.2.3). Catalysed by dihydroorotase: HETIRDRAFT_472145.
(4) (S)-Dihydroorotate => Orotate. (S)-Dihydroorotate + Fumarate <=> Orotate + Succinate (R01867, EC 1.3.98.1). Catalysed by dihydroorotate dehydrogenase (fumarate): HETIRDRAFT_306992. Alternatively: (S)-Dihydroorotate + Quinone <=> Orotate + Hydroquinone (R01868, EC 1.3.5.2). Catalysed by dihydroorotate dehydrogenase: dhod1 (HETIRDRAFT_64154).
(5) Orotate + 5-Phospho-alpha-D-ribose 1-diphosphate => Orotidine 5'-phosphate. Reaction R01870.
(6) Orotidine 5'-phosphate => UMP. Orotidine 5'-phosphate <=> UMP + CO2 (R00965, EC 4.1.1.23). Catalysed by orotidine-5'-phosphate decarboxylase: HETIRDRAFT_155232.

## Siroheme biosynthesis, glutamyl-tRNA => siroheme (module M00846, partly present)
(1) L-Glutamyl-tRNA(Glu) => (S)-4-Amino-5-oxopentanoate. Reaction R04109.
(2) (S)-4-Amino-5-oxopentanoate => 5-Aminolevulinate. Reaction R02272.
